# Cardiolipin Biosynthesis CL(10:0/10:0/i-18:0/i-24:0) (SMP0175828, PW177520)

Organism: Homo sapiens
Category: Metabolite Pathway / Metabolic

## Description
Cardiolipin (CL) is an important component of the inner mitochondrial membrane where it constitutes about 20% of the total lipid composition. It is essential for the optimal function of numerous enzymes that are involved in mitochondrial energy metabolism (Wikipedia). Cardiolipin biosynthesis occurs mainly in the mitochondria, but there also exists an alternative synthesis route for CDP-diacylglycerol that takes place in the endoplasmic reticulum. This second route may supplement this pathway. All membrane-localized enzymes are coloured dark green in the image. First, dihydroxyacetone phosphate (or glycerone phosphate) from glycolysis is used by the cytosolic enzyme glycerol-3-phosphate dehydrogenase [NAD(+)] to synthesize sn-glycerol 3-phosphate. Second, the mitochondrial outer membrane enzyme glycerol-3-phosphate acyltransferase esterifies an acyl-group to the sn-1 position of sn-glycerol 3-phosphate to form 1-acyl-sn-glycerol 3-phosphate (lysophosphatidic acid or LPA). Third, the enzyme 1-acyl-sn-glycerol-3-phosphate acyltransferase converts LPA into phosphatidic acid (PA or 1,2-diacyl-sn-glycerol 3-phosphate) by esterifying an acyl-group to the sn-2 position of the glycerol backbone. PA is then transferred to the inner mitochondrial membrane to continue cardiolipin synthesis. Fourth, magnesium-dependent phosphatidate cytidylyltransferase catalyzes the conversion of PA into CDP-diacylglycerol. Fifth, CDP-diacylglycerol--glycerol-3-phosphate 3-phosphatidyltransferase synthesizes phosphatidylglycerophosphate (PGP). Sixth, phosphatidylglycerophosphatase and protein-tyrosine phosphatase dephosphorylates PGP to form phosphatidylglycerol (PG). Last, cardiolipin synthase catalyzes the synthesis of cardiolipin by transferring a phosphatidyl group from a second CDP-diacylglycerol to PG. It requires a divalent metal cation cofactor.

## Reactions among these elements
1. Dihydroxyacetone phosphate + NADH => Glycerol 3-phosphate + NAD; catalyst: Glycerol-3-phosphate dehydrogenase [NAD(+)], cytoplasmic (GPD1)
2. Decanoyl-CoA + Glycerol 3-phosphate => Coenzyme A + LysoPA(10:0/0:0); catalyst: Glycerol-3-phosphate acyltransferase (GPAM), glycerol-3-phosphate acyltransferase
3. LysoPA(10:0/0:0) + Decanoyl-CoA => Coenzyme A + PA(10:0/10:0); catalyst: 1-Acyl-sn-glycerol-3-phosphate acyltransferase epsilon

## Proteins
Glycerol-3-phosphate dehydrogenase [NAD(+)], cytoplasmic (GPD1, P21695); 1-Acyl-sn-glycerol-3-phosphate acyltransferase epsilon (AGPAT5, Q9NUQ2); Phosphatidate cytidylyltransferase 2 (CDS2, O95674); CDP-diacylglycerol--glycerol-3-phosphate 3-phosphatidyltransferase, mitochondrial (PGS1, Q32NB8); Phosphatidylglycerophosphatase and protein-tyrosine phosphatase 1 (PTPMT1, Q8WUK0); Cardiolipin synthase (CRLS1, Q9UJA2); Glycerol-3-phosphate acyltransferase

## Genes in the diagram
GPAM

## Metabolites
CDP-DG(10:0/10:0); CDP-DG(i-18:0/i-24:0); Coenzyme A; Cytidine monophosphate; Cytidine triphosphate; Decanoyl-CoA; Dihydroxyacetone phosphate; Glycerol 3-phosphate; Hydrogen Ion; LysoPA(10:0/0:0); NAD; NADH; PA(10:0/10:0); PG(16:0/16:0); PGP(10:0/10:0); Phosphate; Pyrophosphate; Water

## References
PMID 16678169, PMID 21173190, PMID 22409430, PMID 18238778, PMID 24549054, PMID 7772607, PMID 14702039, PMID 17974005